Cardiolipin Biosynthesis CL(a-13:0/i-12:0/i-16:0/i-14:0)[rac] (SMP0375669)

Organism: Homo sapiens
Category: Metabolite Pathway / Metabolic

Summary:
Cardiolipin (CL) is an important component of the inner mitochondrial membrane where it constitutes about 20% of the total lipid composition. It is essential for the optimal function of numerous enzymes that are involved in mitochondrial energy metabolism (Wikipedia). Cardiolipin biosynthesis occurs mainly in the mitochondria, but there also exists an alternative synthesis route for CDP-diacylglycerol that takes place in the endoplasmic reticulum. This second route may supplement this pathway. All membrane-localized enzymes are coloured dark green in the image. First, dihydroxyacetone phosphate (or glycerone phosphate) from glycolysis is used by the cytosolic enzyme glycerol-3-phosphate dehydrogenase [NAD(+)] to synthesize sn-glycerol 3-phosphate. Second, the mitochondrial outer membrane enzyme glycerol-3-phosphate acyltransferase esterifies an acyl-group to the sn-1 position of sn-glycerol 3-phosphate to form 1-acyl-sn-glycerol 3-phosphate (lysophosphatidic acid or LPA). Third, the enzyme 1-acyl-sn-glycerol-3-phosphate acyltransferase converts LPA into phosphatidic acid (PA or 1,2-diacyl-sn-glycerol 3-phosphate) by esterifying an acyl-group to the sn-2 position of the glycerol backbone. PA is then transferred to the inner mitochondrial membrane to continue cardiolipin synthesis. Fourth, magnesium-dependent phosphatidate cytidylyltransferase catalyzes the conversion of PA into CDP-diacylglycerol. Fifth, CDP-diacylglycerol--glycerol-3-phosphate 3-phosphatidyltransferase synthesizes phosphatidylglycerophosphate (PGP). Sixth, phosphatidylglycerophosphatase and protein-tyrosine phosphatase dephosphorylates PGP to form phosphatidylglycerol (PG). Last, cardiolipin synthase catalyzes the synthesis of cardiolipin by transferring a phosphatidyl group from a second CDP-diacylglycerol to PG. It requires a divalent metal cation cofactor.

Proteins:
Glycerol-3-phosphate dehydrogenase [NAD(+)], cytoplasmic (GPD1, P21695); 1-Acyl-sn-glycerol-3-phosphate acyltransferase epsilon (AGPAT5, Q9NUQ2); Phosphatidate cytidylyltransferase 2 (CDS2, O95674); CDP-diacylglycerol--glycerol-3-phosphate 3-phosphatidyltransferase, mitochondrial (PGS1, Q32NB8); Phosphatidylglycerophosphatase and protein-tyrosine phosphatase 1 (PTPMT1, Q8WUK0); Cardiolipin synthase (CRLS1, Q9UJA2); Glycerol-3-phosphate acyltransferase

Genes in the diagram:
GPAM

Metabolites:
Anteisotridecanoyl-CoA; CDP-DG(a-13:0/i-12:0); CDP-DG(i-16:0/i-14:0); Coenzyme A; Cytidine monophosphate; Cytidine triphosphate; Dihydroxyacetone phosphate; Glycerol 3-phosphate; Hydrogen Ion; Isododecanoyl-CoA; LysoPA(a-13:0/0:0); NAD; NADH; PA(a-13:0/i-12:0); PG(16:0/16:0); PGP(a-13:0/i-12:0); Phosphate; Pyrophosphate; Water

Reactions among these elements:
1. Dihydroxyacetone phosphate + NADH => Glycerol 3-phosphate + NAD; catalysed by Glycerol-3-phosphate dehydrogenase [NAD(+)], cytoplasmic (GPD1)
2. Anteisotridecanoyl-CoA + Glycerol 3-phosphate => Coenzyme A + LysoPA(a-13:0/0:0); catalysed by Glycerol-3-phosphate acyltransferase (GPAM)
3. LysoPA(a-13:0/0:0) + Isododecanoyl-CoA => PA(a-13:0/i-12:0) + Coenzyme A; catalysed by 1-Acyl-sn-glycerol-3-phosphate acyltransferase epsilon (AGPAT5)
4. Cytidine triphosphate + PA(a-13:0/i-12:0) => Pyrophosphate + CDP-DG(a-13:0/i-12:0); catalysed by Phosphatidate cytidylyltransferase 2 (CDS2)
5. CDP-DG(a-13:0/i-12:0) + Glycerol 3-phosphate => PGP(a-13:0/i-12:0) + Cytidine monophosphate; catalysed by CDP-diacylglycerol--glycerol-3-phosphate 3-phosphatidyltransferase, mitochondrial (PGS1)

References:
PMID 16678169, PMID 21173190, PMID 22409430, PMID 16460752, PMID 24549054, PMID 7772607, PMID 14702039, PMID 17974005